174.80 (emmamglass/PATHGENN): Lysine biosynthesis
Organism: Leptospira borgpetersenii
11 reactions and 12 genes.
The model file names no subsystems; reactions are grouped by the subsystem or pathway that their identifiers have in BiGG, VMH, KEGG or MetaCyc, so a group may be only a fragment of its pathway.
The model names genes by KEGG entries, such as dol:Dole_2976. These are probably homologs, not this organism's own genes.

reaction | equation | compartment | EC | gene rule | PMID
N6-(L-1,3-Dicarboxypropyl)-L-Lysine:Nad+ Oxidoreductase (L-Lysine-Forming) | Saccharopine + H2O + NAD <-> L-Lysine + NADH + 2-Oxoglutarate + H+ | cytosol | 1.5.1.7 | dol:Dole_2976 | -
N-Succinyl-L-2,6-Diaminoheptanedioate:2-Oxoglutarate Amino-Transferase | 2-Oxoglutarate + N-Succinyl-L-2,6-diaminopimelate <-> N-Succinyl-L-2-amino-6-oxopimelate + L-Glutamate | cytosol | 2.6.1.17 | lbj:LBJ_1862 | -
Succinyl-Coa:2,3,4,5-Tetrahydropyridine-2,6-Dicarboxylate N-Succinyltransferase | H2O + Succinyl-CoA + tetrahydrodipicolinate <-> N-Succinyl-L-2-amino-6-oxopimelate + CoA | cytosol | 2.3.1.117 | - | -
Ll-Dap Aminotransferase | 2-Oxoglutarate + LL-2,6-Diaminopimelate -> H2O + L-Glutamate + H+ + tetrahydrodipicolinate | cytosol | 2.6.1.83 | lbj:LBJ_0733 | -
(S)-2,3,4,5-tetrahydropyridine-2,6-dicarboxylate:NAD(P)+ oxidoreductase | tetrahydrodipicolinate + NAD <-> Dihydrodipicolinate + NADH + H+ | cytosol | 1.3.1.26 | lbj:LBJ_0897 | -
(S)-2,3,4,5-tetrahydropyridine-2,6-dicarboxylate:NAD(P)+ oxidoreductase | NADP + tetrahydrodipicolinate <-> NADPH + H+ + Dihydrodipicolinate | cytosol | 1.3.1.26 | lbj:LBJ_0897 | -
N-Succinyl-LL-2,6-diaminoheptanedioate amidohydrolase | N-Succinyl-L-2,6-diaminopimelate + H2O <-> Succinate + LL-2,6-Diaminopimelate | cytosol | 3.5.1.18 | whe:EFA59_08055 | -
DAPE | LL-2,6-Diaminopimelate <-> meso-2,6-Diaminopimelate | cytosol | 5.1.1.7 | - | -
Udp-N-Acetylmuramoyl-L-Alanyl-D-Glutamate:(L)-Meso-2,6-Diaminoheptanedioate Gamma-Ligase (Adp-Forming) | meso-2,6-Diaminopimelate + UDP-N-acetylmuramoyl-L-alanyl-D-glutamate + ATP -> UDP-N-acetylmuramoyl-L-alanyl-D-gamma-glutamyl-meso-2-6-diaminopimelate + ADP + Phosphate + H+ | cytosol | 6.3.2.13 | lbj:LBJ_0479 | -
UDP-N-acetylmuramoyl-L-alanyl-D-glutamyl-meso-2,6-diaminopimeloyl-D-alanyl-D-alanine synthetase | Ala-Ala + UDP-N-acetylmuramoyl-L-alanyl-D-gamma-glutamyl-meso-2-6-diaminopimelate + ATP <-> UDP-N-acetylmuramoyl-L-alanyl-D-glutamyl-6-carboxy-L-lysyl-D-alanyl- D-alanine + ADP + Phosphate + H+ | cytosol | 6.3.2.10, 6.3.2.15 | net:Neut_0908 or lbj:LBJ_0963 or dsf:UWK_01734 or slac:SKTS_14590 or hmo:HM1_1592 | -
DAP-decarboxylase | H+ + meso-2,6-Diaminopimelate -> CO2 + L-Lysine | cytosol | 4.1.1.20 | lbj:LBJ_0281 | -